523796.83 (emmamglass/PATHGENN): Riboflavin metabolism
Organism: Staphylococcus aureus subsp. aureus ST398
10 reactions and 15 genes.
The model file names no subsystems; reactions are grouped by the subsystem or pathway that their identifiers have in BiGG, VMH, KEGG or MetaCyc, so a group may be only a fragment of its pathway.
Gene identifiers with a prefix, such as lyg:C1N55_05065, appear to be sequence matches in KEGG and can belong to other species.

1. 5-amino-6-(5-phosphoribitylamino)uracil phosphatase (rxn31834_c), EC 3.1.3.-, 3.1.3.104
   5-Amino-6--5-phosphoribitylaminouracil + H2O -> 4--1-D-Ribitylamino-5-aminouracil + Phosphate  (cytosol)
   Genes: lyg:C1N55_05065 or blh:BaLi_c38460 or pswu:SY83_20725 or sau:SA0832 or erm:EYR00_04730 or skl:C7J89_03665 or phc:BBI08_12110

2. 5-amino-6-(D-ribitylamino)uracil butanedionetransferase (rxn32021_c), EC 2.5.1.78
   3-4-dihydroxy-2-butanone4-phosphate + 4--1-D-Ribitylamino-5-aminouracil -> 2 H2O + Phosphate + H+ + 6-7-Dimethyl-8--1-D-ribityllumazine  (cytosol)
   Genes: sud:ST398NM01_1819

3. 6,7-Dimethyl-8-(1-D-ribityl)lumazine:6,7-dimethyl-8-(1-D-ribityl) (rxn32591_c), EC 2.5.1.9
   2 6-7-Dimethyl-8--1-D-ribityllumazine + H+ -> Riboflavin + 4--1-D-Ribitylamino-5-aminouracil  (cytosol)
   Genes: sac:SACOL1819

4. ATP:riboflavin 5'-phosphotransferase (rxn32424_c), EC 2.7.1.26
   ATP + Riboflavin <-> ADP + FMN  (cytosol)
   Genes: sau:SA1115 or sbr:SY1_23010 or clo:HMPREF0868_0253

5. Fmn Hydrolase (rxn38689_c), EC 3.1.3.-, 3.1.3.102, 3.1.3.2
   FMN + H2O -> Riboflavin + Phosphate + H+  (cytosol)
   Genes: mmk:MU9_1547 or erm:EYR00_04730 or skl:C7J89_03665

6. ATP:FMN adenylyltransferase (rxn33129_c), EC 2.7.7.2
   ATP + FMN -> FAD + PPi  (cytosol)
   Genes: sau:SA1115 or sbr:SY1_23010 or clo:HMPREF0868_0253

7. 5-Amino-6-(5-Phosphoribitylamino)Uracil:Nadp+ 1'-Oxidoreductase (rxn33143_c), EC 1.1.1.193
   NADP + 5-Amino-6--5-phosphoribitylaminouracil <-> NADPH + H+ + 5-Amino-6--5-phosphoribosylaminouracil  (cytosol)
   Genes: sug:SAPIG1822

8. 3,4-Dihydroxy-2-butanone 4-phosphate synthase (rxn32814_c), EC 4.1.99.12
   D-Ribulose5-phosphate -> Formate + H+ + 3-4-dihydroxy-2-butanone4-phosphate  (cytosol)
   Genes: sug:SAPIG1820

9. GTP 7,8-8,9-dihydrolase (diphosphate-forming) (rxn32287_c), EC 3.5.4.25
   3 H2O + GTP -> PPi + Formate + 3 H+ + 2,5-Diamino-6-(5'-phosphoribosylamino)-4-pyrimidineone  (cytosol)
   Genes: sug:SAPIG1820

10. 2,5-Diamino-6-hydroxy-4-(5-phosphoribosylamino)-pyrimidine 2-aminohydrolase (rxn32932_c), EC 3.5.4.26
   2,5-Diamino-6-(5'-phosphoribosylamino)-4-pyrimidineone + H2O + H+ -> 5-Amino-6--5-phosphoribosylaminouracil + NH3  (cytosol)
   Genes: sug:SAPIG1822